Pathway: Biosynthesis of cofactors - Mycolicibacterium brumae
KEGG pathway mbrm01240
Organism: Mycolicibacterium brumae (Prokaryotes > Bacteria > Actinomycetota > Mycolicibacterium)
Derived from the reference map by orthology, which does not show that the pathway is active here.
Only part of this genome's gene assignments is listed here.
Class: Pathway map

[Biotin biosynthesis, pimeloyl-ACP/CoA => biotin (module M00123, complete in this genome)]
Step 1: Pimeloyl-[acyl-carrier protein] => 8-Amino-7-oxononanoate. Pimeloyl-[acyl-carrier protein] + L-Alanine <=> 8-Amino-7-oxononanoate + Acyl-carrier protein + CO2 (R10124, EC 2.3.1.47). Catalysed by 8-amino-7-oxononanoate synthase: L2Z93_002071.
Step 2: New starting compound: Pimeloyl-CoA => 8-Amino-7-oxononanoate. Pimeloyl-CoA + L-Alanine <=> 8-Amino-7-oxononanoate + CoA + CO2 (R03210, EC 2.3.1.47). Catalysed by 8-amino-7-oxononanoate synthase: L2Z93_002071.
Step 3: 8-Amino-7-oxononanoate => 7,8-Diaminononanoate. S-Adenosyl-L-methionine + 8-Amino-7-oxononanoate <=> S-Adenosyl-4-methylthio-2-oxobutanoate + 7,8-Diaminononanoate (R03231, EC 2.6.1.62). Catalysed by adenosylmethionine---8-amino-7-oxononanoate aminotransferase: L2Z93_002072.
Step 4: 7,8-Diaminononanoate => Dethiobiotin. ATP + 7,8-Diaminononanoate + CO2 <=> ADP + Orthophosphate + Dethiobiotin (R03182, EC 6.3.3.3). Catalysed by dethiobiotin synthetase: bioD (L2Z93_002070).
Step 5: Dethiobiotin => Biotin. Dethiobiotin + Sulfur donor + 2 S-Adenosyl-L-methionine + 2 e- + 2 H+ <=> Biotin + 2 L-Methionine + 2 5'-Deoxyadenosine (R01078, EC 2.8.1.6). Catalysed by biotin synthase: bioB (L2Z93_002068).

[Lipoic acid biosynthesis, plants and bacteria, octanoyl-ACP => dihydrolipoyl-E2/H (module M00881, complete in this genome)]
Step 1: Octanoyl-[acp] => [Lipoyl-carrier protein E2]-N6-octanoyl-L-lysine. Octanoyl-[acp] + Lipoyl-carrier protein E2 <=> [Lipoyl-carrier protein E2]-N6-octanoyl-L-lysine + Acyl-carrier protein (R12427, EC 2.3.1.181). Catalysed by lipoyl(octanoyl) transferase: lipB (L2Z93_001385).
Step 2: [Lipoyl-carrier protein E2]-N6-octanoyl-L-lysine => Enzyme N6-(dihydrolipoyl)lysine. [Lipoyl-carrier protein E2]-N6-octanoyl-L-lysine + [Fe-S] cluster scaffold protein carrying a [4Fe-4S]2+ cluster + 2 S-Adenosyl-L-methionine + 2 Reduced [2Fe-2S] ferredoxin + 8 H+ <=> Enzyme N6-(dihydrolipoyl)lysine + [Fe-S] cluster scaffold protein + 2 Hydrogen sulfide + 4 Fe2+ + 2 L-Methionine + 2 5'-Deoxyadenosine + 2 Oxidized [2Fe-2S] ferredoxin (R12423, EC 2.8.1.8). Catalysed by lipoyl synthase: lipA (L2Z93_001384).
Step 3: From the substrate of step 1: Octanoyl-[acp] => [Glycine cleavage system H]-N6-octanoyl-L-lysine. Octanoyl-[acp] + Glycine cleavage system H <=> [Glycine cleavage system H]-N6-octanoyl-L-lysine + Acyl-carrier protein (R12428, EC 2.3.1.181). Catalysed by lipoyl(octanoyl) transferase: lipB.
Step 4: [Glycine cleavage system H]-N6-octanoyl-L-lysine => Dihydrolipoylprotein. [Glycine cleavage system H]-N6-octanoyl-L-lysine + [Fe-S] cluster scaffold protein carrying a [4Fe-4S]2+ cluster + 2 S-Adenosyl-L-methionine + 2 Reduced [2Fe-2S] ferredoxin + 8 H+ <=> Dihydrolipoylprotein + [Fe-S] cluster scaffold protein + 2 Hydrogen sulfide + 4 Fe2+ + 2 L-Methionine + 2 5'-Deoxyadenosine + 2 Oxidized [2Fe-2S] ferredoxin (R12424, EC 2.8.1.8). Catalysed by lipoyl synthase: lipA.

[Adenine ribonucleotide biosynthesis, IMP => ADP,ATP (module M00049, complete in this genome)]
Step 1: IMP => N6-(1,2-Dicarboxyethyl)-AMP. GTP + IMP + L-Aspartate <=> GDP + Orthophosphate + N6-(1,2-Dicarboxyethyl)-AMP (R01135, EC 6.3.4.4). Catalysed by adenylosuccinate synthase: L2Z93_001792, L2Z93_003497.
Step 2: N6-(1,2-Dicarboxyethyl)-AMP => AMP. N6-(1,2-Dicarboxyethyl)-AMP <=> Fumarate + AMP (R01083, EC 4.3.2.2). Catalysed by adenylosuccinate lyase: purB (L2Z93_000415).
Step 3: AMP => ADP. Reaction R00127 or R00333.
Step 4: ADP => ATP. ATP + NDP <=> ADP + Nucleoside triphosphate (R00331, EC 2.7.4.6). Catalysed by nucleoside-diphosphate kinase: ndk (L2Z93_002474).

[Riboflavin biosynthesis, plants and bacteria, GTP => riboflavin/FMN/FAD (module M00125, partly present)]
Step 1: GTP => 2,5-Diamino-6-(5-phospho-D-ribosylamino)pyrimidin-4(3H)-one. GTP + 4 H2O <=> Formate + 2,5-Diamino-6-(5-phospho-D-ribosylamino)pyrimidin-4(3H)-one + 2 Orthophosphate (R00425, EC 3.5.4.25). Catalysed by 3,4-dihydroxy 2-butanone 4-phosphate synthase / GTP cyclohydrolase II: L2Z93_002171.
Step 2: 2,5-Diamino-6-(5-phospho-D-ribosylamino)pyrimidin-4(3H)-one => 5-Amino-6-(5'-phosphoribosylamino)uracil. 2,5-Diamino-6-(5-phospho-D-ribosylamino)pyrimidin-4(3H)-one + H2O <=> 5-Amino-6-(5'-phosphoribosylamino)uracil + Ammonia (R03459, EC 3.5.4.26). Catalysed by diaminohydroxyphosphoribosylaminopyrimidine deaminase / 5-amino-6-(5-phosphoribosylamino)uracil reductase: ribD (L2Z93_002176).
Step 3: 5-Amino-6-(5'-phosphoribosylamino)uracil => 5-Amino-6-(5'-phospho-D-ribitylamino)uracil. 5-Amino-6-(5'-phospho-D-ribitylamino)uracil + NADP+ <=> 5-Amino-6-(5'-phosphoribosylamino)uracil + NADPH + H+ (R03458, EC 1.1.1.193). Catalysed by diaminohydroxyphosphoribosylaminopyrimidine deaminase / 5-amino-6-(5-phosphoribosylamino)uracil reductase: ribD.
Step 4: 5-Amino-6-(5'-phospho-D-ribitylamino)uracil => 5-Amino-6-(1-D-ribitylamino)uracil. Reaction R07280.
Step 5: New starting compound: D-Ribulose 5-phosphate => L-3,4-Dihydroxybutan-2-one 4-phosphate. D-Ribulose 5-phosphate <=> L-3,4-Dihydroxybutan-2-one 4-phosphate + Formate (R07281, EC 4.1.99.12). Catalysed by 3,4-dihydroxy 2-butanone 4-phosphate synthase / GTP cyclohydrolase II: L2Z93_002171.
Step 6: 5-Amino-6-(1-D-ribitylamino)uracil + L-3,4-Dihydroxybutan-2-one 4-phosphate => 6,7-Dimethyl-8-(D-ribityl)lumazine. 5-Amino-6-(1-D-ribitylamino)uracil + L-3,4-Dihydroxybutan-2-one 4-phosphate <=> 6,7-Dimethyl-8-(D-ribityl)lumazine + 2 H2O + Orthophosphate (R04457, EC 2.5.1.78). Catalysed by 6,7-dimethyl-8-ribityllumazine synthase: ribH (L2Z93_002170).
Step 7: 6,7-Dimethyl-8-(D-ribityl)lumazine => Riboflavin. 2 6,7-Dimethyl-8-(D-ribityl)lumazine <=> Riboflavin + 5-Amino-6-(1-D-ribitylamino)uracil (R00066, EC 2.5.1.9). Catalysed by riboflavin synthase: L2Z93_002172.
Step 8: Riboflavin => FMN. ATP + Riboflavin <=> ADP + FMN (R00549, EC 2.7.1.26). Catalysed by riboflavin kinase / FMN adenylyltransferase: L2Z93_002406.
Step 9: FMN => FAD. ATP + FMN <=> Diphosphate + FAD (R00161, EC 2.7.7.2). Catalysed by riboflavin kinase / FMN adenylyltransferase: L2Z93_002406.

[Siroheme biosynthesis, glutamyl-tRNA => siroheme (module M00846, partly present)]
Step 1: L-Glutamyl-tRNA(Glu) => (S)-4-Amino-5-oxopentanoate. Reaction R04109.
Step 2: (S)-4-Amino-5-oxopentanoate => 5-Aminolevulinate. 5-Aminolevulinate <=> (S)-4-Amino-5-oxopentanoate (R02272, EC 5.4.3.8). Catalysed by glutamate-1-semialdehyde 2,1-aminomutase: hemL (L2Z93_003362).
Step 3: 5-Aminolevulinate => Porphobilinogen. 2 5-Aminolevulinate <=> Porphobilinogen + 2 H2O (R00036, EC 4.2.1.24). Catalysed by porphobilinogen synthase: hemB (L2Z93_003372).
Step 4: Porphobilinogen => Hydroxymethylbilane. 4 Porphobilinogen + H2O <=> Hydroxymethylbilane + 4 Ammonia (R00084, EC 2.5.1.61). Catalysed by hydroxymethylbilane synthase: hemC (L2Z93_003374).
Step 5: Hydroxymethylbilane => Uroporphyrinogen III. Hydroxymethylbilane <=> Uroporphyrinogen III + H2O (R03165, EC 4.2.1.75). Catalysed by uroporphyrinogen-III synthase: L2Z93_000972; uroporphyrinogen III methyltransferase / synthase: L2Z93_003373.
Step 6: Uroporphyrinogen III => Precorrin 2. 2 S-Adenosyl-L-methionine + Uroporphyrinogen III <=> 2 S-Adenosyl-L-homocysteine + Precorrin 2 (R03194, EC 2.1.1.107). Catalysed by uroporphyrin-III C-methyltransferase / precorrin-2 dehydrogenase / sirohydrochlorin ferrochelatase: cobA (L2Z93_001190); uroporphyrinogen III methyltransferase / synthase: L2Z93_003373.
Step 7: Precorrin 2 => Sirohydrochlorin. Precorrin 2 + NAD+ <=> Sirohydrochlorin + NADH + H+ (R03947, EC 1.3.1.76). Catalysed by uroporphyrin-III C-methyltransferase / precorrin-2 dehydrogenase / sirohydrochlorin ferrochelatase: cobA.
Step 8: Sirohydrochlorin => Siroheme. Siroheme + 2 H+ <=> Fe2+ + Sirohydrochlorin (R02864, EC 4.99.1.4). Catalysed by uroporphyrin-III C-methyltransferase / precorrin-2 dehydrogenase / sirohydrochlorin ferrochelatase: cobA.

[Cobalamin biosynthesis, aerobic, uroporphyrinogen III => precorrin 2 => cobyrinate a,c-diamide (module M00925, partly present)]
Step 1: Uroporphyrinogen III => Precorrin 2. Reaction R03194 (cobA, L2Z93_003373), as in step 6 of module M00846.
Step 2: Precorrin 2 => Precorrin 3A. Reaction R03948.
Step 3: Precorrin 3A => Precorrin 3B. Precorrin 3A + Oxygen + NADH + H+ <=> Precorrin 3B + NAD+ + H2O (R05217, EC 1.14.13.83). Catalysed by precorrin-3B synthase: cobG (L2Z93_001636).
Step 4: Precorrin 3B => Precorrin 4. Reaction R05180.
Step 5: Precorrin 4 => Precorrin 5. S-Adenosyl-L-methionine + Precorrin 4 <=> S-Adenosyl-L-homocysteine + Precorrin 5 (R05181, EC 2.1.1.133). Catalysed by precorrin-4/cobalt-precorrin-4 C11-methyltransferase: cobM (L2Z93_001606).
Step 6: Precorrin 5 => Precorrin 6X. Precorrin 6X + Acetate + S-Adenosyl-L-homocysteine <=> Precorrin 5 + S-Adenosyl-L-methionine + H2O (R05219, EC 2.1.1.152). Catalysed by precorrin-6A synthase: cobF (L2Z93_000658).
Step 7: Precorrin 6X => Precorrin 6Y. Reaction R05150.
Step 8: Precorrin 6Y => Precorrin 8X. 2 S-Adenosyl-L-methionine + Precorrin 6Y <=> 2 S-Adenosyl-L-homocysteine + Precorrin 8X + CO2 (R05149, EC 2.1.1.132). Catalysed by precorrin-6B C5,15-methyltransferase / cobalt-precorrin-6B C5,C15-methyltransferase: cbiE (L2Z93_001605).
Step 9: Precorrin 8X => Hydrogenobyrinate. Reaction R05177.
Step 10: Hydrogenobyrinate => Hydrogenobyrinate a,c diamide. Hydrogenobyrinate + 2 L-Glutamine + 2 ATP + 2 H2O <=> Hydrogenobyrinate a,c diamide + 2 Orthophosphate + 2 L-Glutamate + 2 ADP (R05224, EC 6.3.5.9). Catalysed by cobyrinic acid a,c-diamide synthase: L2Z93_001189.
Step 11: Hydrogenobyrinate a,c diamide => Cob(II)yrinate a,c diamide. Hydrogenobyrinate a,c diamide + Cobalt ion + ATP + H2O <=> Cob(II)yrinate a,c diamide + Orthophosphate + ADP + H+ (R05227, EC 6.6.1.2). Catalysed by cobaltochelatase CobN: cobN (L2Z93_001637).

[Heme biosynthesis, plants and bacteria, glutamate => heme (module M00121, partly present)]
Step 1: L-Glutamate => L-Glutamyl-tRNA(Glu). tRNA(Glu) + L-Glutamate + ATP <=> L-Glutamyl-tRNA(Glu) + Diphosphate + AMP (R05578, EC 6.1.1.17). Catalysed by glutamyl-tRNA synthetase: gluQRS (L2Z93_000198), gltX (L2Z93_001090).
Step 2: L-Glutamyl-tRNA(Glu) => (S)-4-Amino-5-oxopentanoate. Reaction R04109.
Step 3: (S)-4-Amino-5-oxopentanoate => 5-Aminolevulinate. Reaction R02272 (hemL), as in step 2 of module M00846.
Step 4: 5-Aminolevulinate => Porphobilinogen. Reaction R00036 (hemB), as in step 3 of module M00846.
Step 5: Porphobilinogen => Hydroxymethylbilane. Reaction R00084 (hemC), as in step 4 of module M00846.
Step 6: Hydroxymethylbilane => Uroporphyrinogen III. Reaction R03165 (L2Z93_000972, L2Z93_003373), as in step 5 of module M00846.
Step 7: Uroporphyrinogen III => Coproporphyrinogen III. Uroporphyrinogen III <=> Coproporphyrinogen III + 4 CO2 (R03197, EC 4.1.1.37). Catalysed by uroporphyrinogen decarboxylase: hemE (L2Z93_002291).
Step 8: Coproporphyrinogen III => Protoporphyrinogen IX. Reaction R03220 or R06895.
Step 9: Protoporphyrinogen IX => Protoporphyrin. Reaction R03222 or R09489 or R12605.
Step 10: Protoporphyrin => Heme. Reaction R00310.

[NAD biosynthesis, aspartate => quinolinate => NAD (module M00115, partly present)]
Step 1: L-Aspartate => Iminoaspartate. L-Aspartate + Oxygen <=> Iminoaspartate + Hydrogen peroxide (R00481, EC 1.4.3.16). Catalysed by L-aspartate oxidase: L2Z93_002057.
Step 2: Iminoaspartate => Quinolinate. Quinolinate + 2 H2O + Orthophosphate <=> Iminoaspartate + Glycerone phosphate (R04292, EC 2.5.1.72). Catalysed by quinolinate synthase: nadA (L2Z93_002058).
Step 3: Quinolinate => Nicotinate D-ribonucleotide. Nicotinate D-ribonucleotide + Diphosphate + CO2 <=> Quinolinate + 5-Phospho-alpha-D-ribose 1-diphosphate (R03348, EC 2.4.2.19). Catalysed by nicotinate-nucleotide pyrophosphorylase (carboxylating): nadC (L2Z93_002056).
Step 4: Nicotinate D-ribonucleotide => Deamino-NAD+. ATP + Nicotinate D-ribonucleotide <=> Diphosphate + Deamino-NAD+ (R03005, EC 2.7.7.18). Catalysed by nicotinate-nucleotide adenylyltransferase: nadD (L2Z93_002458).
Step 5: Deamino-NAD+ => NAD+. Reaction R00189 or R00257.

[Pantothenate biosynthesis, valine/L-aspartate => pantothenate (module M00119, partly present)]
Step 1: L-Valine <=> 3-Methyl-2-oxobutanoic acid. L-Valine + 2-Oxoglutarate <=> 3-Methyl-2-oxobutanoic acid + L-Glutamate (R01214, EC 2.6.1.42). Catalysed by branched-chain amino acid aminotransferase: L2Z93_001391.
Step 2: 3-Methyl-2-oxobutanoic acid => 2-Dehydropantoate. 5,10-Methylenetetrahydrofolate + 3-Methyl-2-oxobutanoic acid + H2O <=> Tetrahydrofolate + 2-Dehydropantoate (R01226, EC 2.1.2.11). Catalysed by 3-methyl-2-oxobutanoate hydroxymethyltransferase: panB (L2Z93_001366).
Step 3: 2-Dehydropantoate => (R)-Pantoate. Reaction R02472.
Step 4: New starting compound: L-Aspartate => beta-Alanine. L-Aspartate <=> beta-Alanine + CO2 (R00489, EC 4.1.1.11). Catalysed by aspartate 1-decarboxylase: L2Z93_000345.
Step 5: (R)-Pantoate + beta-Alanine => Pantothenate. ATP + (R)-Pantoate + beta-Alanine <=> AMP + Diphosphate + Pantothenate (R02473, EC 6.3.2.1). Catalysed by pantoate--beta-alanine ligase: panC (L2Z93_000344).

[Pyrimidine ribonucleotide biosynthesis, UMP => UDP/UTP,CDP/CTP (module M00052, partly present)]
Step 1: UMP <=> UDP. ATP + UMP <=> ADP + UDP (R00158, EC 2.7.4.22). Catalysed by uridylate kinase: pyrH (L2Z93_001168).
Step 2: UDP <=> UTP. ATP + UDP <=> ADP + UTP (R00156, EC 2.7.4.6). Catalysed by nucleoside-diphosphate kinase: ndk.
Step 3: UTP => CTP. Reaction R00571 or R00573.
Step 4: CTP <=> CDP. ATP + CDP <=> ADP + CTP (R00570, EC 2.7.4.6). Catalysed by nucleoside-diphosphate kinase: ndk.

[Thiamine biosynthesis, archaea, AIR (+ NAD+) => TMP/TPP (module M00896, partly present)]
Step 1: Glycine + NAD+ => ADP-5-ethyl-4-methylthiazole-2-carboxylate. Reaction R12026.
Step 2: ADP-5-ethyl-4-methylthiazole-2-carboxylate => 2-(2-Carboxy-4-methylthiazol-5-yl)ethyl phosphate. Reaction R10711.
Step 3: New starting compound: Aminoimidazole ribotide => 4-Amino-2-methyl-5-(phosphooxymethyl)pyrimidine. Aminoimidazole ribotide + S-Adenosyl-L-methionine <=> 4-Amino-2-methyl-5-(phosphooxymethyl)pyrimidine + 5'-Deoxyadenosine + L-Methionine + Formate + CO (R03472, EC 4.1.99.17). Catalysed by phosphomethylpyrimidine synthase: thiC (L2Z93_003469).
Step 4: 4-Amino-2-methyl-5-(phosphooxymethyl)pyrimidine => 4-Amino-5-hydroxymethyl-2-methylpyrimidine diphosphate. ATP + 4-Amino-2-methyl-5-(phosphooxymethyl)pyrimidine <=> ADP + 4-Amino-5-hydroxymethyl-2-methylpyrimidine diphosphate (R04509, EC 2.7.4.7). Catalysed by hydroxymethylpyrimidine/phosphomethylpyrimidine kinase: thiD (L2Z93_003470).
Step 5: 4-Amino-5-hydroxymethyl-2-methylpyrimidine diphosphate + 2-(2-Carboxy-4-methylthiazol-5-yl)ethyl phosphate => Thiamin monophosphate. 4-Amino-5-hydroxymethyl-2-methylpyrimidine diphosphate + 2-(2-Carboxy-4-methylthiazol-5-yl)ethyl phosphate <=> Thiamin monophosphate + Diphosphate + CO2 (R10712, EC 2.5.1.3). Catalysed by thiamine-phosphate pyrophosphorylase: thiE (L2Z93_003482).
Step 6: Thiamin monophosphate => Thiamin diphosphate. Reaction R00617.

[Further reactions]
- Cobalt-precorrin 4 => Cobalt-precorrin 5A. Cobalt-precorrin 4 + S-Adenosyl-L-methionine <=> Cobalt-precorrin 5A + S-Adenosyl-L-homocysteine (R05810, EC 2.1.1.271). Catalysed by precorrin-4/cobalt-precorrin-4 C11-methyltransferase: cobM.
- Cobalt-dihydro-precorrin 6 => Cobalt-precorrin 7. Cobalt-dihydro-precorrin 6 + S-Adenosyl-L-methionine <=> Cobalt-precorrin 7 + S-Adenosyl-L-homocysteine + CO2 (R07774, EC 2.1.1.196). Catalysed by precorrin-6B C5,15-methyltransferase / cobalt-precorrin-6B C5,C15-methyltransferase: cbiE.
- Cobalt-precorrin 7 => Cobalt-precorrin 8. Cobalt-precorrin 7 + S-Adenosyl-L-methionine <=> Cobalt-precorrin 8 + S-Adenosyl-L-homocysteine (R07775, EC 2.1.1.289). Catalysed by precorrin-6B C5,15-methyltransferase / cobalt-precorrin-6B C5,C15-methyltransferase: cbiE.
- Cobyrinate => Cob(II)yrinate a,c diamide. Cobyrinate + 2 L-Glutamine + 2 ATP + 2 H2O <=> Cob(II)yrinate a,c diamide + 2 L-Glutamate + 2 ADP + 2 Orthophosphate (R05815, EC 6.3.5.11). Catalysed by cobyrinic acid a,c-diamide synthase: L2Z93_001189.
- Isochorismate => 2-Succinyl-5-enolpyruvyl-6-hydroxy-3-cyclohexene-1-carboxylate. Isochorismate + 2-Oxoglutarate <=> 2-Succinyl-5-enolpyruvyl-6-hydroxy-3-cyclohexene-1-carboxylate + CO2 (R08165, EC 2.2.1.9). Catalysed by 2-succinyl-5-enolpyruvyl-6-hydroxy-3-cyclohexene-1-carboxylate synthase: menD (L2Z93_003326).
- 2-Succinylbenzoate => 2-Succinylbenzoyl-CoA. ATP + 2-Succinylbenzoate + CoA <=> AMP + Diphosphate + 2-Succinylbenzoyl-CoA (R04030, EC 6.2.1.26). Catalysed by o-succinylbenzoate---CoA ligase: menE (L2Z93_003344).
- 1,4-Dihydroxy-2-naphthoyl-CoA => 1,4-Dihydroxy-2-naphthoate. 1,4-Dihydroxy-2-naphthoyl-CoA + H2O <=> 1,4-Dihydroxy-2-naphthoate + CoA (R07262, EC 3.1.2.28). Catalysed by 1,4-dihydroxy-2-naphthoyl-CoA hydrolase: L2Z93_001698.
- Demethylmenaquinol => Menaquinol. Demethylmenaquinol + S-Adenosyl-L-methionine <=> Menaquinol + S-Adenosyl-L-homocysteine (R09736, EC 2.1.1.163). Catalysed by demethylmenaquinone methyltransferase / 2-methoxy-6-polyprenyl-1,4-benzoquinol methylase: L2Z93_003323.
- 2-Methoxy-6-all-trans-polyprenyl-1,4-benzoquinol => 5-Methoxy-2-methyl-3-(all-trans-polyprenyl)benzene-1,4-diol. S-Adenosyl-L-methionine + 2-Methoxy-6-all-trans-polyprenyl-1,4-benzoquinol <=> S-Adenosyl-L-homocysteine + 5-Methoxy-2-methyl-3-(all-trans-polyprenyl)benzene-1,4-diol (R09737, EC 2.1.1.201). Catalysed by demethylmenaquinone methyltransferase / 2-methoxy-6-polyprenyl-1,4-benzoquinol methylase: L2Z93_003323.
- Cob(II)yrinate a,c diamide => Adenosyl cobyrinate a,c diamide. 2 ATP + 2 Cob(II)yrinate a,c diamide + [Reduced NADPH---hemoprotein reductase] <=> 2 Triphosphate + 2 Adenosyl cobyrinate a,c diamide + [Oxidized NADPH---hemoprotein reductase] (R12184, EC 2.5.1.17). Catalysed by cob(I)alamin adenosyltransferase: cobO (L2Z93_001188).
- Adenosyl cobyrinate a,c diamide => Adenosyl cobyrinate hexaamide. Adenosyl cobyrinate a,c diamide + 4 L-Glutamine + 4 ATP + 4 H2O <=> Adenosyl cobyrinate hexaamide + 4 L-Glutamate + 4 Orthophosphate + 4 ADP (R05225, EC 6.3.5.10). Catalysed by adenosylcobyric acid synthase: L2Z93_001183.
- Dimethylbenzimidazole => N1-(5-Phospho-alpha-D-ribosyl)-5,6-dimethylbenzimidazole. Nicotinate D-ribonucleotide + Dimethylbenzimidazole <=> Nicotinate + N1-(5-Phospho-alpha-D-ribosyl)-5,6-dimethylbenzimidazole + H+ (R04148, EC 2.4.2.21). Catalysed by nicotinate-nucleotide--dimethylbenzimidazole phosphoribosyltransferase: cobT (L2Z93_001393).
- N1-(5-Phospho-alpha-D-ribosyl)-5,6-dimethylbenzimidazole => alpha-Ribazole. N1-(5-Phospho-alpha-D-ribosyl)-5,6-dimethylbenzimidazole + H2O <=> alpha-Ribazole + Orthophosphate (R04594, EC 3.1.3.73). Catalysed by ribonuclease H / adenosylcobalamin/alpha-ribazole phosphatase: L2Z93_001358.
- Glycine => Iminoglycine. Glycine + Oxygen <=> Iminoglycine + Hydrogen peroxide (R07463, EC 1.4.3.19). Catalysed by glycine oxidase: thiO (L2Z93_003481).
- D-Fructose 6-phosphate => D-Mannose 6-phosphate. D-Mannose 6-phosphate <=> D-Fructose 6-phosphate (R00772, EC 5.3.1.8). Catalysed by mannose-6-phosphate isomerase: manA (L2Z93_003000).
- 7,8-Dihydroneopterin => 6-(Hydroxymethyl)-7,8-dihydropterin. 7,8-Dihydroneopterin <=> Glycolaldehyde + 6-(Hydroxymethyl)-7,8-dihydropterin (R03504, EC 4.1.2.25). Catalysed by 7,8-dihydroneopterin aldolase/epimerase/oxygenase: folB (L2Z93_000339).
- 6-(Hydroxymethyl)-7,8-dihydropterin => Dihydropteroate. 6-(Hydroxymethyl)-7,8-dihydropterin + 4-Aminobenzoate <=> Dihydropteroate + H2O (R03066, EC 2.5.1.15). Catalysed by dihydropteroate synthase: folP (L2Z93_000338).
- 6-Hydroxymethyl-7,8-dihydropterin diphosphate => Dihydropteroate. 6-Hydroxymethyl-7,8-dihydropterin diphosphate + 4-Aminobenzoate <=> Diphosphate + Dihydropteroate (R03067, EC 2.5.1.15). Catalysed by dihydropteroate synthase: folP.
- Dihydropteroate => Dihydrofolate. ATP + Dihydropteroate + L-Glutamate <=> ADP + Orthophosphate + Dihydrofolate (R02237, EC 6.3.2.12, 6.3.2.17). Catalysed by dihydrofolate synthase / folylpolyglutamate synthase: L2Z93_002476.
- UDP-glucose => UDP-glucuronate. UDP-glucose + H2O + 2 NAD+ <=> UDP-glucuronate + 2 NADH + 2 H+ (R00286, EC 1.1.1.22). Catalysed by UDPglucose 6-dehydrogenase: L2Z93_003548.
- 2-Oxo-3-hydroxy-4-phosphobutanoate <=> O-Phospho-4-hydroxy-L-threonine. O-Phospho-4-hydroxy-L-threonine + 2-Oxoglutarate <=> 2-Oxo-3-hydroxy-4-phosphobutanoate + L-Glutamate (R05085, EC 2.6.1.52). Catalysed by phosphoserine aminotransferase: serC (L2Z93_000615).
- D-4'-Phosphopantothenate => (R)-4'-Phosphopantothenoyl-L-cysteine. CTP + D-4'-Phosphopantothenate + L-Cysteine <=> CMP + Diphosphate + (R)-4'-Phosphopantothenoyl-L-cysteine (R04231, EC 6.3.2.5). Catalysed by phosphopantothenoylcysteine decarboxylase / phosphopantothenate---cysteine ligase: coaBC (L2Z93_002192).
- (R)-4'-Phosphopantothenoyl-L-cysteine => Pantetheine 4'-phosphate. (R)-4'-Phosphopantothenoyl-L-cysteine <=> Pantetheine 4'-phosphate + CO2 (R03269, EC 4.1.1.36). Catalysed by phosphopantothenoylcysteine decarboxylase / phosphopantothenate---cysteine ligase: coaBC.
- Pantetheine 4'-phosphate => Dephospho-CoA. ATP + Pantetheine 4'-phosphate <=> Diphosphate + Dephospho-CoA (R03035, EC 2.7.7.3). Catalysed by pantetheine-phosphate adenylyltransferase: coaD (L2Z93_001120).
- L-Glutamine => Carbamoyl phosphate. 2 ATP + L-Glutamine + HCO3- + H2O <=> 2 ADP + Orthophosphate + L-Glutamate + Carbamoyl phosphate (R00575, EC 6.3.5.5). Catalysed by carbamoyl-phosphate synthase large subunit: carB (L2Z93_002197); carbamoyl-phosphate synthase small subunit: carA (L2Z93_002198).
- Carbamoyl phosphate => N-Carbamoyl-L-aspartate. Carbamoyl phosphate + L-Aspartate <=> Orthophosphate + N-Carbamoyl-L-aspartate (R01397, EC 2.1.3.2). Catalysed by aspartate carbamoyltransferase catalytic subunit: L2Z93_002201.
- Orotate + 5-Phospho-alpha-D-ribose 1-diphosphate => Orotidine 5'-phosphate. Orotidine 5'-phosphate + Diphosphate <=> Orotate + 5-Phospho-alpha-D-ribose 1-diphosphate (R01870, EC 2.4.2.10). Catalysed by orotate phosphoribosyltransferase: pyrE (L2Z93_003514).
- Orotidine 5'-phosphate => UMP. Orotidine 5'-phosphate <=> UMP + CO2 (R00965, EC 4.1.1.23). Catalysed by orotidine-5'-phosphate decarboxylase: pyrF (L2Z93_002196).
- (2S)-2-Phospholactate => (2S)-Lactyl-2-diphospho-5'-guanosine. (2S)-2-Phospholactate + GTP <=> (2S)-Lactyl-2-diphospho-5'-guanosine + Diphosphate (R09397, EC 2.7.7.68). Catalysed by 2-phospho-L-lactate/phosphoenolpyruvate guanylyltransferase: cofC (L2Z93_001100).
- (2S)-Lactyl-2-diphospho-5'-guanosine + 7,8-Didemethyl-8-hydroxy-5-deazariboflavin => Coenzyme F420-0. 7,8-Didemethyl-8-hydroxy-5-deazariboflavin + (2S)-Lactyl-2-diphospho-5'-guanosine <=> Coenzyme F420-0 + GMP (R09398, EC 2.7.8.28). Catalysed by LPPG:FO 2-phospho-L-lactate transferase: cofD (L2Z93_003006).
- Pantothenate => D-4'-Phosphopantothenate. ATP + Pantothenate <=> ADP + D-4'-Phosphopantothenate (R03018, EC 2.7.1.33). Catalysed by type I pantothenate kinase: coaA (L2Z93_000802).
- GTP => (8S)-3',8-Cyclo-7,8-dihydroguanosine 5'-triphosphate. GTP + S-Adenosyl-L-methionine + Reduced acceptor <=> (8S)-3',8-Cyclo-7,8-dihydroguanosine 5'-triphosphate + 5'-Deoxyadenosine + L-Methionine + Acceptor (R09394, EC 4.1.99.22). Catalysed by GTP 3',8-cyclase: moaA (L2Z93_002345).
- (8S)-3',8-Cyclo-7,8-dihydroguanosine 5'-triphosphate => Precursor Z. (8S)-3',8-Cyclo-7,8-dihydroguanosine 5'-triphosphate + H2O <=> Precursor Z + Diphosphate (R11372, EC 4.6.1.17). Catalysed by cyclic pyranopterin monophosphate synthase: moaC (L2Z93_002334).
- 3-Aminopropanal => beta-Alanine. 3-Aminopropanal + NAD+ + H2O <=> beta-Alanine + NADH + H+ (R00904, EC 1.2.1.3). Catalysed by aldehyde dehydrogenase (NAD+): L2Z93_001055, L2Z93_003671.
- 8-Amino-7-(carboxyamino)nonanoate => Dethiobiotin. 8-Amino-7-(carboxyamino)nonanoate + ATP <=> Dethiobiotin + ADP + Orthophosphate (R12934, EC 6.3.3.3). Catalysed by dethiobiotin synthetase: bioD.
- D-Ribose 5-phosphate + D-Glyceraldehyde 3-phosphate + L-Glutamine => Pyridoxal phosphate. D-Ribose 5-phosphate + D-Glyceraldehyde 3-phosphate + L-Glutamine <=> Pyridoxal phosphate + L-Glutamate + 3 H2O + Orthophosphate (R10089, EC 4.3.3.6). Catalysed by pyridoxal 5'-phosphate synthase pdxS subunit: pdxS (L2Z93_002260); pyridoxal 5'-phosphate synthase pdxT subunit: pdxT (L2Z93_002258).
- GTP => 7,8-Dihydroneopterin 3'-triphosphate. GTP + H2O <=> 7,8-Dihydroneopterin 3'-triphosphate + Formate (R00424, EC 3.5.4.16). Catalysed by GTP cyclohydrolase IA: folE (L2Z93_000337).
- 4-Methyl-5-(2-phosphooxyethyl)thiazole + 4-Amino-5-hydroxymethyl-2-methylpyrimidine diphosphate => Thiamin monophosphate. 4-Amino-5-hydroxymethyl-2-methylpyrimidine diphosphate + 4-Methyl-5-(2-phosphooxyethyl)thiazole <=> Diphosphate + Thiamin monophosphate (R03223, EC 2.5.1.3). Catalysed by thiamine-phosphate pyrophosphorylase: thiE.
- Tetrahydrofolate <=> THF-L-glutamate. ATP + Tetrahydrofolate + L-Glutamate <=> ADP + Orthophosphate + THF-L-glutamate (R00942, EC 6.3.2.17). Catalysed by dihydrofolate synthase / folylpolyglutamate synthase: L2Z93_002476.
- Thiamine => 5-(2-Hydroxyethyl)-4-methylthiazole + 4-Amino-5-hydroxymethyl-2-methylpyrimidine. Thiamine + H2O <=> 4-Amino-5-hydroxymethyl-2-methylpyrimidine + 5-(2-Hydroxyethyl)-4-methylthiazole + H+ (R02133, EC 3.5.99.2). Catalysed by thiaminase (transcriptional activator TenA): tenA (L2Z93_001891).
- 4-Amino-5-hydroxymethyl-2-methylpyrimidine => 4-Amino-2-methyl-5-(phosphooxymethyl)pyrimidine. ATP + 4-Amino-5-hydroxymethyl-2-methylpyrimidine <=> ADP + 4-Amino-2-methyl-5-(phosphooxymethyl)pyrimidine (R03471, EC 2.7.1.49). Catalysed by hydroxymethylpyrimidine/phosphomethylpyrimidine kinase: thiD.
- Enzyme N6-(dihydrolipoyl)lysine <=> Enzyme N6-(lipoyl)lysine. Enzyme N6-(dihydrolipoyl)lysine + NAD+ <=> Enzyme N6-(lipoyl)lysine + NADH + H+ (R07618, EC 1.8.1.4). Catalysed by dihydrolipoyl dehydrogenase: lpdA (L2Z93_003413).
- L-Methionine => S-Adenosyl-L-methionine. Orthophosphate + Diphosphate + S-Adenosyl-L-methionine <=> ATP + L-Methionine + H2O (R00177, EC 2.5.1.6). Catalysed by S-adenosylmethionine synthetase: metK (L2Z93_002191).
- Cob(I)alamin => Cobamide coenzyme. ATP + Cob(I)alamin <=> Triphosphate + Cobamide coenzyme (R01492, EC 2.5.1.17). Catalysed by cob(I)alamin adenosyltransferase: cobO.
- Reduced FMN => Dimethylbenzimidazole. Reduced FMN + Oxygen <=> Dimethylbenzimidazole + D-Erythrose 4-phosphate + H2O (R09083, EC 1.13.11.79). Catalysed by 5,6-dimethylbenzimidazole synthase: bluB (L2Z93_000233).
- THF-polyglutamate <=> THF-polyglutamate. ATP + THF-polyglutamate(n) + L-Glutamate <=> ADP + Orthophosphate + THF-polyglutamate(n+1) (R04241, EC 6.3.2.17). Catalysed by dihydrofolate synthase / folylpolyglutamate synthase: L2Z93_002476.

[Other genes on the map]
- folK (L2Z93_000340): 2-amino-4-hydroxy-6-hydroxymethyldihydropteridine diphosphokinase [K00950; EC 2.7.6.3]

[Modules complete in this genome]
- Adenine ribonucleotide biosynthesis, IMP => ADP,ATP (M00049)
- Cobalamin biosynthesis, cobyrinate a,c-diamide => cobalamin (M00122)
- Biotin biosynthesis, pimeloyl-ACP/CoA => biotin (M00123)
- Lipoic acid biosynthesis, plants and bacteria, octanoyl-ACP => dihydrolipoyl-E2/H (M00881)
- Pyridoxal phosphate biosynthesis, R5P + glyceraldehyde-3P + glutamine => pyridoxal-P (M00916)
